all_models_refined (auz107/DS_Lab): Demand reactions
Organism: Cereibacter sphaeroides
3 reactions.

Boundary reactions, no compartment, both ways: 3,4,3',4'-Tetrahydrospirilloxanthin; Poly-beta-hydroxybutyrate; Amylose.